Path2Models BMID000000140744: Phenylalanine metabolism
Organism: Pasteurella multocida 36950
6 reactions and 6 genes.
The model assigns no subsystems; reactions are grouped by the KEGG pathway of their KEGG reaction, so a group may be only a fragment of its pathway. Arrows are two-way because the pipeline did not curate directions.

reaction | equation | compartment | EC | gene rule | PMID
L-Phenylalanine:2-oxoglutarate aminotransferase | 2-oxoglutarate + L-phenylalanine ⇌ keto-phenylpyruvate + L-glutamate | intracellular | 2.6.1.1, 2.6.1.24, 2.6.1.42, 2.6.1.5, 2.6.1.57, 2.6.1.58, 2.6.1.60, 2.6.1.7, 2.6.1.9 | Pmu_09230 or Pmu_21890 or MetaCyc_GJSX_678_MONOMER | -
L-phenylalanine:NAD+ oxidoreductase (deaminating) | H2O + NAD(+) + L-phenylalanine ⇌ H(+) + NADH(2-) + NH4(+) + keto-phenylpyruvate | intracellular | 1.4.1.20, 1.4.1.9 | Pmu_09230 or Pmu_21890 | -
acetaldehyde:NAD+ oxidoreductase (CoA-acetylating) | H(+) + NADH(2-) + acetyl-CoA(4-) ⇌ CoA + acetaldehyde + NAD(+) | intracellular | 1.2.1.10 | Pmu_17060 or MetaCyc_GJSX_1686_MONOMER | -
Phenylethylalcohol:NAD+ oxidoreductase | H(+) + NADH(2-) + phenylacetaldehyde ⇌ 2-phenylethanol + NAD(+) | intracellular | 1.1.1.1, 1.1.1.90 | MetaCyc_GJSX_1150_MONOMER | -
L-Phenylalanine:oxygen oxidoreductase (deaminating) | H2O + dioxygen + L-phenylalanine ⇌ NH4(+) + keto-phenylpyruvate + hydrogen peroxide | intracellular | 1.4.3.2 | Pmu_09230 or Pmu_21890 | -
L-phenylalanine:pyruvate aminotransferase | pyruvate + L-phenylalanine ⇌ keto-phenylpyruvate + L-alanine zwitterion | intracellular | 2.6.1.58 | Pmu_09230 or Pmu_21890 | -

Genes: Pmu_09230, Pmu_21890, MetaCyc_GJSX_678_MONOMER, Pmu_17060, MetaCyc_GJSX_1686_MONOMER, MetaCyc_GJSX_1150_MONOMER